Reactions with no subsystem in Bacteroides coprocola (metagenomic species pangenome msp_0043) (part 3 of 3)
Subsystem of Gut microbiome atlas model msp_0043, a genome-scale metabolic model of Bacteroides coprocola (metagenomic species pangenome msp_0043). It holds 594 reactions.

380. L-iditol:NAD+ 2-oxidoreductase (rxn04943), EC 1.1.1.14
   NADH + H+ + L-Sorbose -> NAD + L-Iditol  (cytosol)

381. CoA:NADP+ oxidoreductase (rxn04960), EC 1.8.1.14
   NADPH + H+ + CoA-disulfide -> NADP + 2 CoA  (cytosol)

382. 5'-ribonucleotide phosphohydrolase (rxn05050), EC 3.1.3.5
   H2O + 5'-Ribonucleotide -> Phosphate + H+ + Ribonucleoside  (cytosol)

383. FACOAL140(ISO) (rxn05247), EC 6.2.1.3
   ATP + CoA + H+ + fa1 -> PPi + AMP + fa1coa  (cytosol)

384. FACOAL150(anteiso) (rxn05248), EC 6.2.1.3
   ATP + CoA + H+ + fa4 -> PPi + AMP + fa4coa  (cytosol)

385. FACOAL150(ISO) (rxn05249), EC 6.2.1.3
   ATP + CoA + H+ + fa3 -> PPi + AMP + fa3coa  (cytosol)

386. FACOAL160(ISO) (rxn05250), EC 6.2.1.3
   ATP + CoA + H+ + fa6 -> PPi + AMP + fa6coa  (cytosol)

387. FACOAL170(anteiso) (rxn05251), EC 6.2.1.3
   ATP + CoA + H+ + fa12 -> PPi + AMP + fa12coa  (cytosol)

388. FACOAL170(ISO) (rxn05252), EC 6.2.1.3
   ATP + CoA + H+ + fa11 -> PPi + AMP + fa11coa  (cytosol)

389. Chloride:hydrogen-peroxide oxidoreductase (rxn05762), EC 1.11.1.10
   H2O2 + 2 Cl- + 2 RH <-> 2 H2O + 2 RCl  (cytosol)

390. rxn05778, EC 1.4.1.1, 1.4.1.2, 1.4.1.3, 1.4.1.4, 1.4.1.5, 1.4.1.7, 1.4.1.8, 1.4.1.9, 1.4.1.10, 1.4.1.12, 1.4.1.15, 1.4.1.19, 1.4.1.20
   NADH + NH3 + 2-Oxo acid -> H2O + NAD + alpha-Amino acid  (cytosol)

391. rxn05779, EC 1.4.1.1, 1.4.1.2, 1.4.1.3, 1.4.1.4, 1.4.1.5, 1.4.1.7, 1.4.1.8, 1.4.1.9, 1.4.1.10, 1.4.1.12, 1.4.1.15, 1.4.1.19, 1.4.1.20
   NADPH + NH3 + 2-Oxo acid -> H2O + NADP + alpha-Amino acid  (cytosol)

392. 3-Acylpyruvate acylhydrolase (rxn05856), EC 3.7.1.5
   H2O + 3-Acylpyruvate -> Pyruvate + Carboxylic acid + H+  (cytosol)

393. Secondary_alcohol:NAD+ oxidoreductase (rxn05872), EC 1.1.1.1
   NADH + H+ + Ketone -> NAD + Secondary alcohol  (cytosol)

394. primary_alcohol:NADP+ oxidoreductase (rxn05873), EC 1.1.1.2, 1.1.1.71
   NADPH + H+ + RCHO -> NADP + 1-Alcohol  (cytosol)

395. Orthophosphoric-monoester phosphohydrolase (alkaline optimum) (rxn05874), EC 3.1.3.1, 3.1.3.2
   H2O + Phosphate monoester -> Phosphate + Alcohol + H+  (cytosol)

396. Dethiobiotin:sulfur sulfurtransferase (rxn05927), EC 2.8.1.6
   2 S-Adenosyl-L-methionine + S + Dethiobiotin -> 2 L-Methionine + BIOT + 2 5'-Deoxyadenosine  (cytosol)

397. L-Histidinal:NAD+ oxidoreductase (rxn05934), EC 1.1.1.23
   2 NADH + H+ + L-Histidine -> H2O + 2 NAD + L-Histidinal  (cytosol)

398. 2-Lysophosphatidylcholine acylhydrolase (rxn05962), EC 3.1.1.5
   2 H2O + Lecithin -> 2 Carboxylic acid + 2 H+ + Glycerophosphocholine  (cytosol)

399. Phosphatidylcholine 2-acylhydrolase (rxn05965), EC 3.1.1.4
   H2O + Lecithin -> Carboxylic acid + H+ + 2-Lysolecithin  (cytosol)

400. Phosphatidylcholine 1-acylhydrolase (rxn05966), EC 3.1.1.32
   H2O + Lecithin -> Carboxylic acid + H+ + 3-Lysolecithin  (cytosol)

401. 2-Acyl-sn-glycero-3-phosphocholine acylhydrolase (rxn01982), EC 3.1.1.5
   H2O + 3-Lysolecithin -> Carboxylic acid + H+ + Glycerophosphocholine  (cytosol)

402. triacylglycerol acylhydrolase (rxn05990), EC 3.1.1.3, 3.1.1.34, 3.1.1.79
   H2O + Triglyceride -> Carboxylic acid + H+ + 1,2-Diacyl-sn-glycerol  (cytosol)

403. 1,2-Diacyl-sn-glycerol acylhydrolase (rxn06218), EC 3.1.1.3
   H2O + 1,2-Diacyl-sn-glycerol -> Carboxylic acid + H+ + 2-Glyceride  (cytosol)

404. acyl-[acyl-carrier-protein]:NAD+ oxidoreductase (rxn05994), EC 1.3.1.9
   NADH + H+ + trans-2,3-Dehydroacyl-[acyl-carrier protein] -> NAD + Acyl-[acyl-carrier protein]  (cytosol)

405. Acyl-[acyl-carrier protein]:NADP+ oxidoreductase (A-specific) (rxn05995), EC 1.3.1.10, 1.3.1.39
   NADPH + H+ + trans-2,3-Dehydroacyl-[acyl-carrier protein] -> NADP + Acyl-[acyl-carrier protein]  (cytosol)

406. NADH:ubiquinone oxidoreductase (rxn06108), EC 1.6.5.3
   NADH + H+ + Q -> NAD + QH2  (cytosol)

407. ATP:protein-L-histidine N(pi)-phosphotransferase (rxn06197), EC 2.7.13.1
   ADP + H+ + Protein N-pros-phosphohistidine -> ATP + Protein histidine  (cytosol)

408. N-Acyl-D-glucosamine 2-epimerase (rxn06208), EC 5.1.3.8
   N-Acyl-D-glucosamine <-> N-Acyl-D-mannosamine  (cytosol)

409. ATP:N-acyl-D-mannosamine 6-phosphotransferase (rxn06206), EC 2.7.1.60
   ATP + N-Acyl-D-mannosamine -> ADP + N-Acyl-D-mannosamine 6-phosphate  (cytosol)

410. UDP-N-acetyl-D-glucosamine:phosphatidylinositol (rxn06209), EC 2.4.1.198
   UDP-N-acetylglucosamine + 1-Phosphatidyl-myo-inositol <-> UDP + N-Acetyl-D-glucosaminylphosphatidylinositol  (cytosol)

411. Hydorogen-peroxide:hydrogen-peroxide oxidoreductase (rxn06212), EC 1.11.1.6
   2 O2 + 2 3-Hydroxyanthranilate -> 2 H2O2 + 2 H+ + Cinnavalininate  (cytosol)

412. UDPgalactose:beta-D-galactosyl-1,4-N-acetyl-D-glucosaminide (rxn06244), EC 2.4.1.87
   UDP-galactose + beta-D-Galactosyl-1,4-N-acetyl-D-glucosaminyl-R <-> UDP + alpha-D-Galactosyl-1,3-beta-D-galactosyl-1,4-N-acetyl-D- glucosaminyl-R  (cytosol)

413. rxn06285, EC 2.1.1.72
   S-Adenosyl-L-methionine + DNA adenine -> S-Adenosyl-homocysteine + H+ + DNA 6-methylaminopurine  (cytosol)

414. tRNA-uridine uracilmutase (rxn06298), EC 5.4.99.12
   tRNA uridine -> tRNA pseudouridine  (cytosol)

415. Plasmenylcholine 2-acylhydrolase (rxn06312), EC 3.1.1.4
   H2O + Plasmenylcholine -> H+ + 1-Alkenylglycerophosphocholine + Alkanate  (cytosol)

416. 1-(1-Alkenyl)-sn-glycero-3-phosphocholine acylhydrolase (rxn03102), EC 3.1.1.5
   H2O + 1-Alkenylglycerophosphocholine -> H+ + Glycerophosphocholine + Alkenate  (cytosol)

417. alpha-L-fucoside fucohydrolase (rxn06328), EC 3.2.1.51
   H2O + alpha-L-Fucoside -> Alcohol + L-Fucose  (cytosol)

418. (3R)-3-Hydroxyacyl-CoA hydro-lyase (rxn06347), EC 4.2.1.17
   (R)-3-Hydroxyacyl-CoA <-> H2O + cis-2,3-Dehydroacyl-CoA  (cytosol)

419. rxn06394, EC 3.2.1.18
   H2O + GM3 -> Neu5Ac + LacCer  (cytosol)

420. Hydrogen selenide:NADP+ oxidoreductase (rxn06418), EC 1.8.1.2
   3 NADP + 9 H+ + Selenite -> 3 H2O + 3 NADPH + Selenide  (cytosol)

421. tRNA-guanine:queuine tRNA-ribosyltransferase (rxn06485), EC 2.4.2.29
   Base Q + tRNA guanine -> H+ + Guanine + tRNA queuine  (cytosol)

422. Monocarboxylic acid amide amidohydrolase (rxn06522), EC 3.5.1.4
   H2O + Monocarboxylic acid amide -> NH3 + Carboxylic acid  (cytosol)

423. NADH:protein-disulfide oxidoreductase (rxn06525), EC 1.8.1.8
   NAD + Protein dithiol -> NADH + H+ + Protein disulfide  (cytosol)

424. NADPH:protein-disulfide oxidoreductase (rxn06526), EC 1.8.1.8
   NADP + Protein dithiol <-> NADPH + H+ + Protein disulfide  (cytosol)

425. UDPglucose:poly(glycerol-phosphate) alpha-D-glucosyltransferase (rxn06565), EC 2.4.1.52
   UDP-glucose + (Glycerophosphate)n <-> UDP + alpha-D-Glucosylpoly(glycerol phosphate)  (cytosol)

426. S-(2-Hydroxyacyl)glutathione hydrolase (rxn06584), EC 3.1.2.6
   H2O + S-(2-Hydroxyacyl)glutathione -> GSH + 2-Hydroxy carboxylate  (cytosol)

427. arsenate reductase (rxn08171), EC 1.20.4.1
   2 GSH + 2 H+ + Arsenate <-> H2O + Oxidized glutathione + Arsenite  (cytosol)

428. Aminoacyl-tRNA aminoacylhydrolase (rxn06624), EC 3.1.1.29
   H2O + N-Substituted aminoacyl-tRNA -> H+ + tRNA + N-Substituted amino acid  (cytosol)

429. Digalactosyl-diacylglycerol galactohydrolase (rxn06701), EC 3.2.1.22
   H2O + DGDG -> Galactose + MGDG  (cytosol)

430. rxn06760, EC 3.2.1.18
   H2O + GD1a -> Neu5Ac + GM1  (cytosol)

431. D-Galactosyl-N-acetyl-D-galactosaminyl-(N-acetylneuraminyl)-D- (rxn06751), EC 3.2.1.23
   H2O + GM1 -> Galactose + GM2  (cytosol)

432. rxn06752, EC 3.2.1.18
   H2O + GM2 -> Neu5Ac + GA2  (cytosol)

433. Cyanoglycoside glucohydrolase (rxn06823), EC 3.2.1.21
   H2O + Cyanoglycoside -> D-Glucose + Cyanohydrin  (cytosol)

434. rxn06889, EC 1.1.1.1
   cis-3-Chloro-2-propene-1-ol -> 2 H+ + cis-3-Chloroallyl aldehyde  (cytosol)

435. rubredoxin:superoxide oxidoreductase (rxn06958), EC 1.15.1.2
   2 H+ + O2- + Reduced rubredoxin <-> H2O2 + Oxidized rubredoxin  (cytosol)

436. rxn07056, EC 3.5.1.1, 3.5.1.2, 3.5.1.3, 3.5.1.4, 3.5.1.5, 3.5.1.6, 3.5.1.12, 3.5.1.19, 3.5.1.20, 3.5.1.29, 3.5.1.30, 3.5.1.35, 3.5.1.38, 3.5.1.42, 3.5.1.43, 3.5.1.44
   H2O + Amide -> NH3 + Carboxylic acid  (cytosol)

437. rxn07059, EC 3.5.3.5, 3.5.3.6, 3.5.3.9, 3.5.3.12, 3.5.3.13
   NH3 + Amide -> H2O + H+ + Amidines  (cytosol)

438. 1-Phosphatidyl-1D-myo-inositol 3,4-bisphosphate 3-phosphohydrolase (rxn07174), EC 3.1.3.64
   H2O + 1-Phosphatidyl-1D-myo-inositol 3,4-bisphosphate -> Phosphate + H+ + Phosphatidylinositol 4-phosphate  (cytosol)

439. alpha-D-glucuronate:N-acetyl-beta-D-galactosaminyl-(1->4)-beta-D- (rxn07241), EC 2.4.1.226
   UDPglucuronate + N-Acetyl-beta-D-galactosaminyl-(1->4)-beta-D- glucuronosylproteoglycan <-> UDP + beta-D-Glucuronosyl-(1->3)-N-acetyl-beta-D-galactosaminyl-(1->4)- beta-D-glucuronosylproteoglycan  (cytosol)

440. NADH:quinone oxidoreductase (rxn07251), EC 1.6.5.2
   NADH + H+ + Chinone -> NAD + Quinol  (cytosol)

441. myo-inositol-hexakisphosphate 5-phosphohydrolase (rxn07414), EC 3.1.3.62, 3.1.3.72
   H2O + Phytate -> Phosphate + H+ + myo-Inositol 1,2,3,4,6-pentakisphosphate  (cytosol)

442. myo-inositol-hexakisphosphate 5-phosphohydrolase (rxn07415), EC 3.1.3.62
   H2O + Phytate -> Phosphate + H+ + myo-Inositol pentakisphosphate  (cytosol)

443. FAD AMP-lyase (cyclic-FMN-forming) (rxn07452), EC 4.6.1.15
   AMP + Riboflavin cyclic-4',5'-phosphate -> FAD  (cytosol)

444. rxn07846, EC 4.6.1.-
   2 GTP <-> 2 PPi + cdiGMP  (cytosol)

445. 3-oxoacyl-[acyl-carrier-protein] reductase (n-C12:1) (rxn07987), EC 1.1.1.100
   NADPH + H+ + 3-oxo-cis-dodec-5-enoyl-[acyl-carrier protein] -> NADP + (R)-3-hydroxy-cis-dodec-5-enoyl-[acyl-carrier protein]  (cytosol)

446. 3-oxoacyl-[acyl-carrier-protein] reductase (n-C14:1) (rxn07989), EC 1.1.1.100
   NADPH + H+ + 3-oxo-cis-myristol-7-eoyl-[acyl-carrier protein] -> NADP + (R)-3-hydroxy-cis-myristol-7-eoyl-[acyl-carrier protein]  (cytosol)

447. 3-oxoacyl-[acyl-carrier-protein] reductase (n-C16:1) (rxn07991), EC 1.1.1.100
   NADPH + H+ + 3-oxo-cis-palm-9-eoyl-[acyl-carrier protein] -> NADP + (R)-3-hydroxy-cis-palm-9-eoyl-[acyl-carrier protein]  (cytosol)

448. 3-oxoacyl-[acyl-carrier-protein] reductase (n-C18:0) (rxn07992), EC 1.1.1.100
   NADPH + H+ + 3-Oxooctadecanoyl-[acyl-carrier protein] -> NADP + R-3-Hydroxyoctadecanoyl-acyl-carrierprotein-  (cytosol)

449. 3-oxoacyl-[acyl-carrier-protein] reductase (n-C18:1) (rxn07993), EC 1.1.1.100
   NADPH + H+ + 3-oxo-cis-vacc-11-enoyl-[acyl-carrier protein] -> NADP + (R)-3-hydroxy-cis-vacc-11-enoyl-[acyl-carrier protein]  (cytosol)

450. 3-oxoacyl-[acyl-carrier-protein] reductase (n-C4:0) (rxn07994), EC 1.1.1.100
   NADPH + H+ + Acetoacetyl-ACP -> NADP + (R)-3-Hydroxyacyl-[acyl-carrier protein]  (cytosol)

451. Arbutin 6-phosphate glucohydrolase (rxn08025), EC 3.2.1.86
   H2O + Arbutin-6P -> D-glucose-6-phosphate + Quinol  (cytosol)

452. Biotin synthase (rxn08180), EC 2.8.1.6
   S-Adenosyl-L-methionine + S + Dethiobiotin -> L-Methionine + H+ + BIOT + 5'-Deoxyadenosine  (cytosol)

453. diacylglycerol kinase (n-C12:0) (rxn08294), EC 2.7.1.107
   ATP + 1,2-Diacyl-sn-glycerol didodecanoyl -> ADP + 1,2-didodecanoyl-sn-glycerol 3-phosphate  (cytosol)

454. diacylglycerol kinase (n-C14:0) (rxn08295), EC 2.7.1.107
   ATP + 1,2-Diacyl-sn-glycerol ditetradecanoyl -> ADP + 1,2-ditetradecanoyl-sn-glycerol 3-phosphate  (cytosol)

455. diacylglycerol kinase (n-C14:1) (rxn08296), EC 2.7.1.107
   ATP + 1,2-Diacyl-sn-glycerol ditetradec-7-enoyl -> ADP + 1,2-ditetradec-7-enoyl-sn-glycerol 3-phosphate  (cytosol)

456. diacylglycerol kinase (n-C16:0) (rxn08297), EC 2.7.1.107
   ATP + 1,2-Diacyl-sn-glycerol dihexadecanoyl -> ADP + 1,2-dihexadecanoyl-sn-glycerol 3-phosphate  (cytosol)

457. diacylglycerol kinase (n-C16:1) (rxn08298), EC 2.7.1.107
   ATP + 1,2-Diacyl-sn-glycerol dihexadec-9-enoyl -> ADP + 1,2-dihexadec-9-enoyl-sn-glycerol 3-phosphate  (cytosol)

458. diacylglycerol kinase (n-C18:0) (rxn08299), EC 2.7.1.107
   ATP + 1,2-Diacyl-sn-glycerol dioctadecanoyl -> ADP + 1,2-dioctadecanoyl-sn-glycerol 3-phosphate  (cytosol)

459. diacylglycerol kinase (n-C18:1) (rxn08300), EC 2.7.1.107
   ATP + 1,2-Diacyl-sn-glycerol dioctadec-11-enoyl -> ADP + 1,2-dioctadec-11-enoyl-sn-glycerol 3-phosphate  (cytosol)

460. enoyl-[acyl-carrier-protein] reductase (NADH) (n-C12:1) (rxn08386), EC 1.3.1.9
   NADH + H+ + trans-3-cis-5-dodecenoyl-[acyl-carrier protein] -> NAD + cis-dodec-5-enoyl-[acyl-carrier protein]  (cytosol)

461. enoyl-[acyl-carrier-protein] reductase (NADPH) (n-C12:1) (rxn08387), EC 1.3.1.10
   NADPH + H+ + trans-3-cis-5-dodecenoyl-[acyl-carrier protein] -> NADP + cis-dodec-5-enoyl-[acyl-carrier protein]  (cytosol)

462. enoyl-[acyl-carrier-protein] reductase (NADH) (n-C14:1) (rxn08390), EC 1.3.1.9
   NADH + H+ + trans-3-cis-7-myristoleoyl-[acyl-carrier protein] -> NAD + Tetradecenoyl-ACP  (cytosol)

463. fatty-acyl-ACP hydrolase (rxn08435), EC 3.1.2.14
   H2O + Tetradecenoyl-ACP -> H+ + ACP + tetradecenoate  (cytosol)

464. enoyl-[acyl-carrier-protein] reductase (NADPH) (n-C14:1) (rxn08391), EC 1.3.1.10
   NADPH + H+ + trans-3-cis-7-myristoleoyl-[acyl-carrier protein] -> NADP + Tetradecenoyl-ACP  (cytosol)

465. enoyl-[acyl-carrier-protein] reductase (NADH) (n-C16:1) (rxn08394), EC 1.3.1.9
   NADH + H+ + trans-3-cis-9-palmitoleoyl-[acyl-carrier protein] -> NAD + Hexadecenoyl-ACP  (cytosol)

466. fatty-acyl-ACP hydrolase (rxn08437), EC 3.1.2.14
   H2O + Hexadecenoyl-ACP -> H+ + ACP + hexadecenoate  (cytosol)

467. enoyl-[acyl-carrier-protein] reductase (NADPH) (n-C16:1) (rxn08395), EC 1.3.1.10
   NADPH + H+ + trans-3-cis-9-palmitoleoyl-[acyl-carrier protein] -> NADP + Hexadecenoyl-ACP  (cytosol)

468. enoyl-[acyl-carrier-protein] reductase (NADH) (n-C18:0) (rxn08396), EC 1.3.1.9
   NADH + H+ + trans-octadec-2-enoyl-[acyl-carrier protein] -> NAD + Octadecanoyl-ACP  (cytosol)

469. enoyl-[acyl-carrier-protein] reductase (NADPH) (n-C18:0) (rxn08397), EC 1.3.1.10
   NADPH + H+ + trans-octadec-2-enoyl-[acyl-carrier protein] -> NADP + Octadecanoyl-ACP  (cytosol)

470. enoyl-[acyl-carrier-protein] reductase (NADH) (n-C18:1) (rxn08398), EC 1.3.1.9
   NADH + H+ + trans-3-cis-11-vacceoyl-[acyl-carrier protein] -> NAD + Octadecenoyl-ACP  (cytosol)

471. fatty-acyl-ACP hydrolase (rxn09455), EC 3.1.2.14
   H2O + Octadecenoyl-ACP -> H+ + ACP + octadecenoate  (cytosol)

472. enoyl-[acyl-carrier-protein] reductase (NADPH) (n-C18:1) (rxn08399), EC 1.3.1.10
   NADPH + H+ + trans-3-cis-11-vacceoyl-[acyl-carrier protein] -> NADP + Octadecenoyl-ACP  (cytosol)

473. 3-hydroxyacyl-CoA dehydratase (3-hydroxyoctadecanoyl-CoA) (rxn08413), EC 4.2.1.17
   H2O + (2E)-Octadecenoyl-CoA -> (S)-3-Hydroxyoctadecanoyl-CoA  (cytosol)

474. 3-hydroxyacyl-CoA dehydrogenase (3-oxooctadecanoyl-CoA) (rxn08700), EC 1.1.1.35
   NAD + (S)-3-Hydroxyoctadecanoyl-CoA <-> NADH + H+ + 3-Oxostearoyl-CoA  (cytosol)

475. fatty-acid-CoA ligase (decanoate transport via vectoral Co-A coupling) (rxn08448), EC 6.2.1.3
   ATP + CoA + H+ + Decanoate -> PPi + AMP + Decanoyl-CoA  (cytosol)

476. fatty-acid-CoA ligase (hexanoate transport via vectoral Co-A coupling) (rxn08456), EC 6.2.1.3
   ATP + CoA + H+ + Hexanoate -> PPi + AMP + Hexanoyl-CoA  (cytosol)

477. fatty-acid-CoA ligase (octanoate transport via vectoral Co-A coupling) (rxn08457), EC 6.2.1.3
   ATP + CoA + H+ + octanoate -> PPi + AMP + Octanoyl-CoA  (cytosol)

478. Glycerophosphodiester phosphodiesterase (Glycerophosphoserine) (rxn08668), EC 3.1.4.46
   H2O + Glycerophosphoserine -> L-Serine + Glycerol-3-phosphate  (cytosol)

479. heptosyltransferase IV (LPS core synthesis) (rxn08713), EC 2.4.1.56
   ADP-L-glycero-D-manno-heptose + glucosyl-glucosyl-galactosyl-glucosyl-inner core oligosaccharide lipid A <-> ADP + core oligosaccharide lipid A  (cytosol)

480. Lysyl-tRNA synthetase (rxn08857), EC 6.1.1.6
   ATP + L-Lysine + H+ + tRNA(Lys) -> PPi + AMP + L-Lysine-tRNA (Lys)  (cytosol)

481. murein L,D-carboxypeptidase (murein5px4p) (periplasm) (rxn08926), EC 3.4.17.13
   H2O + two disacharide linked murein units, pentapeptide crosslinked tetrapeptide (A2pm->D-ala) (middle of chain) <-> Ala-Ala + two disacharide linked murein units, tripeptide crosslinked tetrapeptide (A2pm->D-ala) (middle of chain)  (cytosol)

482. murein L,D-carboxypeptidase (murein5p5p) (periplasm) (rxn08928), EC 3.4.17.13
   H2O + two linked disacharide pentapeptide murein units (uncrosslinked, middle of chain) <-> Ala-Ala + two linked disacharide pentapeptide and tripeptide murein units (uncrosslinked, middle of chain)  (cytosol)

483. murein L,D-carboxypeptidase (murein5px3p) (periplasm) (rxn08930), EC 3.4.17.13
   H2O + two disacharide linked murein units, pentapeptide corsslinked tripeptide (A2pm->A2pm) (middle of chain) <-> Ala-Ala + two disacharide linked murein units, tripeptide crosslinked tripeptide (A2pm->A2pm) (middle of chain)  (cytosol)

484. 5'-nucleotidase (dIMP) (rxn09010), EC 3.1.3.5
   H2O + dIMP -> Phosphate + H+ + Deoxyinosine  (cytosol)

485. Nucleoside triphosphate tripolyhydrolase (rxn09016), EC 3.1.5.1
   H2O + GTP -> H+ + Guanosine + Triphosphate  (cytosol)

486. polyphosphate kinase (rxn09176), EC 2.7.4.1
   ATP + Phosphate + H+ <-> ADP + PPi  (cytosol)

487. protoporphyrinogen oxidase (aerobic) (rxn09179), EC 1.3.3.4
   1.5 O2 + ProtoporphyrinogenIX -> 3 H2O + Protoporphyrin  (cytosol)

488. ferrochelatase (rxn12218)
   Fe2+ + Protoporphyrin <-> Heme + 2 H+  (cytosol)

489. protoporphyrinogen oxidase (anaerobic) (rxn09180), EC 1.3.3.4
   3 Fumarate + ProtoporphyrinogenIX -> 3 Succinate + Protoporphyrin  (cytosol)

490. UDP-N-acetyl-D-glucosamine pyrophosphohydrolase (periplasm) (rxn09341), EC 3.6.1.45
   H2O + UDP-N-acetylglucosamine -> UMP + N-Acetyl-D-glucosamine1-phosphate  (cytosol)

491. N-acetyl-D-glucosamine 1-phosphatase (periplasm) (rxn08038), EC 3.1.3.10
   H2O + N-Acetyl-D-glucosamine1-phosphate -> Phosphate + H+ + N-Acetyl-D-glucosamine  (cytosol)

492. ATP:N-acetyl-D-glucosamine 1-phosphotransferase (rxn13990), EC 2.7.1.162
   ATP + N-Acetyl-D-glucosamine <-> ADP + N-Acetyl-D-glucosamine1-phosphate  (cytosol)

493. UDPgalactose pyrophosphohydrolase (rxn09348), EC 3.6.1.45
   H2O + UDP-galactose -> UMP + D-Galactose 1-phosphate  (cytosol)

494. D-galactose 1-phosphatase (rxn08571), EC 3.1.3.10
   H2O + D-Galactose 1-phosphate -> Phosphate + H+ + Galactose  (cytosol)

495. UDP-D-glucuronate pyrophosphohydrolase (periplasm) (rxn09355), EC 3.6.1.45
   H2O + UDPglucuronate -> UMP + D-Glucuronate 1-phosphate  (cytosol)

496. L-sorbitol dehydrogenase (L-sorbose-producing) (rxn09395), EC 1.1.1.14
   NADH + H+ + L-Sorbose -> NAD + D-Gulitol  (cytosol)

497. 1,4-alpha-glucan branching enzyme (rxn09399), EC 2.4.1.18
   Amylose <-> Glycogen  (cytosol)

498. cpd00155 phosphorylase (rxn05740), EC 2.4.1.1
   Phosphate + H+ + Glycogen <-> Glucose-1-phosphate + glycogen(n-1)  (cytosol)

499. glycogen phosphorylase (rxn10363), EC 2.4.1.1
   Phosphate + H+ + branching glycogen <-> Glucose-1-phosphate + glycogen(n-1)branch  (cytosol)

500. glycogen synthase (ADPGlc) (rxn08615), EC 2.4.1.21
   ADPglucose + glycogen(n-1) <-> ADP + Glycogen  (cytosol)

501. 1,4-alpha-glucan branching enzyme (glycogen -> bglycogen) (rxn08605), EC 2.4.1.18
   Glycogen <-> branching glycogen  (cytosol)

502. glycogen synthase (UDPGlc) (rxn09398), EC 2.4.1.11
   UDP-glucose + glycogen(n-1) <-> UDP + Glycogen  (cytosol)

503. glutamate-5-semialdehyde dehydrogenase (rxn09412), EC 1.2.1.41
   NADH + L-Glutamyl 5-phosphate <-> NAD + Phosphate + L-Glutamate5-semialdehyde  (cytosol)

504. fatty-acid--CoA ligase (n-C26:0), peroxisomal (rxn09445), EC 6.2.1.3
   ATP + CoA + H+ + hexacosanoate -> PPi + AMP + Hexacosanoyl-CoA  (cytosol)

505. fatty-acid--CoA ligase (n-C24:0), peroxisomal (rxn09446), EC 6.2.1.3
   ATP + CoA + H+ + tetracosanoate -> PPi + AMP + Lignoceroyl-CoA  (cytosol)

506. fatty-acyl-ACP hydrolase (rxn09454), EC 3.1.2.14
   H2O + Octadecynoyl-ACP -> H+ + ACP + octadecynoate  (cytosol)

507. fatty-acid--CoA ligase (octadecynoate) (rxn09447), EC 6.2.1.3
   ATP + CoA + H+ + octadecynoate -> PPi + AMP + Octadecynoyl-CoA  (cytosol)

508. 3-hydroxyacyl-CoA dehydrogenase (3-oxohexacosyl-CoA), peroxisomal (rxn09461), EC 1.1.1.35
   NADH + H+ + 3-Oxohexacosyl-CoA -> NAD + (S)-3-Hydroxyhexacosyl-CoA  (cytosol)

509. 3-hydroxyacyl-CoA dehydratase (3-hydroxyhexacosyl-CoA), peroxisomal (rxn09473), EC 4.2.1.17
   H2O + trans-Hexacos-2-enoyl-CoA <-> (S)-3-Hydroxyhexacosyl-CoA  (cytosol)

510. Glycolipid 1,3-alpha-D-mannosyltransferase, Golgi apparatus (rxn09507), EC 2.4.1.132
   GDP-mannose + Man-beta1->4GlcNAc-beta1->4GlcNAc-PP-Dol <-> GDP + alpha-D-mannosyl-beta-D-mannosyl-diacylchitobiosyldiphosphodolichol  (cytosol)

511. NADH dehydrogenase, mitochondrial (rxn09523), EC 1.6.99.3
   NADH + H+ + Ubiquinone-6 -> NAD + Ubiquinol-6  (cytosol)

512. biotin synthase (rxn09531), EC 2.8.1.6
   S + Dethiobiotin -> 2 H+ + BIOT  (cytosol)

513. ATP adenylyltransferase (rxn09564), EC 2.7.7.53
   GDP + GTP <-> Phosphate + H+ + GppppG  (cytosol)

514. ATP adenylyltransferase (rxn09565), EC 2.7.7.53
   Phosphate + H+ + P1-(5'-adenosyl),P4-(5'-guanosyl) tetraphosphate -> ADP + GTP  (cytosol)

515. 4-amino-5-hydroxymethyl-2-methylpyrimidine synthetase (rxn09633)
   AIR -> Phosphate + Glycolaldehyde + Toxopyrimidine  (cytosol)

516. cytosine 5-methyltransferase (rxn09888), EC 2.1.1.37
   S-Adenosyl-L-methionine + Cytosine -> S-Adenosyl-homocysteine + H+ + 5-Methylcytosine  (cytosol)

517. dihydroxy-acid dehydratase (2,3-dihydroxy-3-methylpentanoate) (rxn09889), EC 4.2.1.9
   2,3-Dihydroxy-3-methylvalerate -> H2O + (R)-2-Oxo-3-methylpentanoate  (cytosol)

518. alpha-amylase (rxn09952), EC 3.2.1.1
   Starch <-> Dextrin  (cytosol)

519. alpha-N-arabinofuranosidase (rxn09988), EC 3.2.1.55
   2 H2O + Arabinan <-> 3 L-Arabinose  (cytosol)

520. Salicin 6-phosphate glucohydrolase (rxn09992), EC 3.2.1.86
   H2O + Salicin-6P -> D-glucose-6-phosphate + Saligenin  (cytosol)

521. xylan 1,4-beta-xylosidase (rxn09995), EC 3.2.1.37
   H2O + 1,4-beta-D-Xylan <-> Xylose  (cytosol)

522. fatty-acid--CoA ligase (Iso-C16:1) (rxn10019), EC 6.2.1.3
   ATP + CoA + Fatty acid (Iso-C16:1) -> PPi + AMP + Iso-C16:1 CoA  (cytosol)

523. fatty-acid--CoA ligase (anteiso-C17:1) (rxn10020), EC 6.2.1.3
   ATP + CoA + Fatty acid (Anteiso-C17:1) -> PPi + AMP + Anteiso-C17:1 CoA  (cytosol)

524. fatty-acid--CoA ligase (Iso-C17:1) (rxn10021), EC 6.2.1.3
   ATP + CoA + Fatty acid (Iso-C17:1) -> PPi + AMP + Iso-C17:1 CoA  (cytosol)

525. dCMP deaminase (CMP) (rxn10054), EC 3.5.4.12
   H2O + CMP + H+ -> NH3 + UMP  (cytosol)

526. NAD kinase (GTP) (rxn10056), EC 2.7.1.23
   NAD + GTP -> NADP + GDP  (cytosol)

527. NAD kinase (dGTP) (rxn10058), EC 2.7.1.23
   NAD + dGTP -> NADP + dGDP  (cytosol)

528. NAD kinase (dTTP) (rxn10060), EC 2.7.1.23
   NAD + TTP -> NADP + dTDP  (cytosol)

529. cob(I)alamin adenosyltransferase (rxn10091), EC 2.5.1.17
   H2O + ATP + Cbl <-> Phosphate + PPi + Calomide  (cytosol)

530. Phosphatidylglycerol phosphate phosphatase (Ecoli) (rxn10107), EC 3.1.3.27
   H2O + Phosphatidylglycerophosphate -> Phosphate + H+ + Phospatidylglycerol (Ecoli)  (cytosol)

531. CDP-glycerol:poly(glycerophosphate) glycerophosphotransferase (rxn10192), EC 2.7.8.12
   45 CDPglycerol + N-Acetyl-beta-D-mannosaminyl-1,4-N-acetyl-D- glucosaminyldiphosphoundecaprenol -> 45 CMP + Prenol-45n teichoic acid  (cytosol)

532. Poly(glycerol-phosphate) alpha-glucosyltransferase (rxn10193), EC 2.4.1.52
   45 UDP-glucose + Prenol-45n teichoic acid -> 45 UDP + Prenol-45n teichoic acid-glucose substituted  (cytosol)

533. isoheptadecanoyl-phosphatidylserine decarboxylase (rxn10232), EC 4.1.1.65
   CO2 + Diisoheptadecanoylphosphatidylethanolamine -> 2 H+ + Diisoheptadecanoylphosphatidylserine  (cytosol)

534. anteisoheptadecanoyl-phosphatidylserine decarboxylase (rxn10233), EC 4.1.1.65
   CO2 + Dianteisoheptadecanoylphosphatidylethanolamine -> 2 H+ + Dianteisoheptadecanoylphosphatidylserine  (cytosol)

535. isotetradecanoyl-phosphatidylserine decarboxylase (rxn10234), EC 4.1.1.65
   CO2 + Diisotetradecanoylphosphatidylethanolamine -> 2 H+ + Diisotetradecanoylphosphatidylserine  (cytosol)

536. isopentadecanoyl-phosphatidylserine decarboxylase (rxn10235), EC 4.1.1.65
   CO2 + Diisopentadecanoylphosphatidylethanolamine -> 2 H+ + Diisopentadecanoylphosphatidylserine  (cytosol)

537. anteisopentadecanoyl-phosphatidylserine decarboxylase (rxn10236), EC 4.1.1.65
   CO2 + Dianteisopentadecanoylphosphatidylethanolamine -> 2 H+ + Dianteisopentadecanoylphosphatidylserine  (cytosol)

538. isohexadecanoyl-phosphatidylserine decarboxylase (rxn10237), EC 4.1.1.65
   CO2 + Diisohexadecanoylphosphatidylethanolamine -> 2 H+ + Diisohexadecanoylphosphatidylserine  (cytosol)

539. isoheptadecanoyl-Diacylglycerol kinase (rxn10253), EC 2.7.1.107
   ATP + 1,2-Diisoheptadecanoyl-sn-glycerol -> ADP + 1,2-diisoheptadecanoyl-sn-glycerol 3-phosphate  (cytosol)

540. anteisoheptadecanoyl-Diacylglycerol kinase (rxn10254), EC 2.7.1.107
   ATP + 1,2-Dianteisoheptadecanoyl-sn-glycerol -> ADP + 1,2-dianteisoheptadecanoyl-sn-glycerol 3-phosphate  (cytosol)

541. isotetradecanoyl-Diacylglycerol kinase (rxn10255), EC 2.7.1.107
   ATP + 1,2-Diisotetradecanoyl-sn-glycerol -> ADP + 1,2-diisotetradecanoyl-sn-glycerol 3-phosphate  (cytosol)

542. isopentadecanoyl-Diacylglycerol kinase (rxn10256), EC 2.7.1.107
   ATP + 1,2-Diisopentadecanoyl-sn-glycerol -> ADP + 1,2-diisopentadecanoyl-sn-glycerol 3-phosphate  (cytosol)

543. anteisopentadecanoyl-Diacylglycerol kinase (rxn10257), EC 2.7.1.107
   ATP + 1,2-Dianteisopentadecanoyl-sn-glycerol -> ADP + 1,2-dianteisopentadecanoyl-sn-glycerol 3-phosphate  (cytosol)

544. isohexadecanoyl-Diacylglycerol kinase (rxn10258), EC 2.7.1.107
   ATP + 1,2-Diisohexadecanoyl-sn-glycerol -> ADP + 1,2-diisohexadecanoyl-sn-glycerol 3-phosphate  (cytosol)

545. palmitoyl-lipoteichoic acid synthesis (n=24), linked, unsubstituted (rxn10289), EC 2.7.8.12
   24 CDPglycerol + Diglucosyl-1,2 dipalmitoylglycerol -> 24 CMP + Palmitoyllipoteichoic acid (n=24), linked, unsubstituted  (cytosol)

546. palmitoyl-lipoteichoic acid synthesis (n=24), linked, glucose substituted (rxn10298), EC 2.4.1.52
   24 UDP-glucose + Palmitoyllipoteichoic acid (n=24), linked, unsubstituted -> 24 UDP + Palmitoyllipoteichoic acid (n=24), linked, glucose substituted  (cytosol)

547. myristoyl-lipoteichoic acid synthesis (n=24), linked, unsubstituted (rxn10290), EC 2.7.8.12
   24 CDPglycerol + Diglucosyl-1,2 dimyristoylglycerol -> 24 CMP + Myristoyllipoteichoic acid (n=24), linked, unsubstituted  (cytosol)

548. myristoyl-lipoteichoic acid synthesis (n=24), linked, glucose substituted (rxn10299), EC 2.4.1.52
   24 UDP-glucose + Myristoyllipoteichoic acid (n=24), linked, unsubstituted -> 24 UDP + Myristoyllipoteichoic acid (n=24), linked, glucose substituted  (cytosol)

549. stearoyl-lipoteichoic acid synthesis (n=24), linked, unsubstituted (rxn10291), EC 2.7.8.12
   24 CDPglycerol + Diglucosyl-1,2 distearoylglycerol -> 24 CMP + Stearoyllipoteichoic acid (n=24), linked, unsubstituted  (cytosol)

550. stearoyl-lipoteichoic acid synthesis (n=24), linked, glucose substituted (rxn10300), EC 2.4.1.52
   24 UDP-glucose + Stearoyllipoteichoic acid (n=24), linked, unsubstituted -> 24 UDP + Stearoyllipoteichoic acid (n=24), linked, glucose substituted  (cytosol)

551. isoheptadecanoyl-lipoteichoic acid synthesis (n=24), linked, unsubstituted (rxn10292), EC 2.7.8.12
   24 CDPglycerol + Diglucosyl-1,2 diisoheptadecanoylglycerol -> 24 CMP + Isoheptadecanoyllipoteichoic acid (n=24), linked, unsubstituted  (cytosol)

552. isoheptadecanoyl-lipoteichoic acid synthesis (n=24), linked, glucose substituted (rxn10301), EC 2.4.1.52
   24 UDP-glucose + Isoheptadecanoyllipoteichoic acid (n=24), linked, unsubstituted -> 24 UDP + Isoheptadecanoyllipoteichoic acid (n=24), linked, glucose substituted  (cytosol)

553. anteisoheptadecanoyl-lipoteichoic acid synthesis (n=24), linked, unsubstituted (rxn10293), EC 2.7.8.12
   24 CDPglycerol + Diglucosyl-1,2 dianteisoheptadecanoylglycerol -> 24 CMP + Anteisoheptadecanoyllipoteichoic acid (n=24), linked, unsubstituted  (cytosol)

554. anteisoheptadecanoyl-lipoteichoic acid synthesis (n=24), linked, glucose substituted (rxn10302), EC 2.4.1.52
   24 UDP-glucose + Anteisoheptadecanoyllipoteichoic acid (n=24), linked, unsubstituted -> 24 UDP + Anteisoheptadecanoyllipoteichoic acid (n=24), linked, glucose substituted  (cytosol)

555. isotetradecanoyl-lipoteichoic acid synthesis (n=24), linked, unsubstituted (rxn10294), EC 2.7.8.12
   24 CDPglycerol + Diglucosyl-1,2 diisotetradecanoylglycerol -> 24 CMP + Isotetradecanoyllipoteichoic acid (n=24), linked, unsubstituted  (cytosol)

556. isotetradecanoyl-lipoteichoic acid synthesis (n=24), linked, glucose substituted (rxn10303), EC 2.4.1.52
   24 UDP-glucose + Isotetradecanoyllipoteichoic acid (n=24), linked, unsubstituted -> 24 UDP + Isotetradecanoyllipoteichoic acid (n=24), linked, glucose substituted  (cytosol)

557. isopentadecanoyl-lipoteichoic acid synthesis (n=24), linked, unsubstituted (rxn10295), EC 2.7.8.12
   24 CDPglycerol + Diglucosyl-1,2 diisopentadecanoylglycerol -> 24 CMP + Isopentadecanoyllipoteichoic acid (n=24), linked, unsubstituted  (cytosol)

558. isopentadecanoyl-lipoteichoic acid synthesis (n=24), linked, glucose substituted (rxn10304), EC 2.4.1.52
   24 UDP-glucose + Isopentadecanoyllipoteichoic acid (n=24), linked, unsubstituted -> 24 UDP + Isopentadecanoyllipoteichoic acid (n=24), linked, glucose substituted  (cytosol)

559. anteisopentadecanoyl-lipoteichoic acid synthesis (n=24), linked, unsubstituted (rxn10296), EC 2.7.8.12
   24 CDPglycerol + Diglucosyl-1,2 dianteisopentadecanoylglycerol -> 24 CMP + Anteisopentadecanoyllipoteichoic acid (n=24), linked, unsubstituted  (cytosol)

560. anteisopentadecanoyl-lipoteichoic acid synthesis (n=24), linked, glucose substituted (rxn10305), EC 2.4.1.52
   24 UDP-glucose + Anteisopentadecanoyllipoteichoic acid (n=24), linked, unsubstituted -> 24 UDP + Anteisopentadecanoyllipoteichoic acid (n=24), linked, glucose substituted  (cytosol)

561. isohexadecanoyl-lipoteichoic acid synthesis (n=24), linked, unsubstituted (rxn10297), EC 2.7.8.12
   24 CDPglycerol + Diglucosyl-1,2 diisohexadecanoylglycerol -> 24 CMP + Isohexadecanoyllipoteichoic acid (n=24), linked, unsubstituted  (cytosol)

562. isohexadecanoyl-lipoteichoic acid synthesis (n=24), linked, glucose substituted (rxn10306), EC 2.4.1.52
   24 UDP-glucose + Isohexadecanoyllipoteichoic acid (n=24), linked, unsubstituted -> 24 UDP + Isohexadecanoyllipoteichoic acid (n=24), linked, glucose substituted  (cytosol)

563. fatty-acid--CoA ligase (Iso-C14:0) (rxn10404), EC 6.2.1.3
   ATP + CoA + H+ + fa1 -> PPi + AMP + Iso-C14:0 CoA  (cytosol)

564. fatty-acid--CoA ligase (anteiso-C15:0) (rxn10405), EC 6.2.1.3
   ATP + CoA + H+ + fa4 -> PPi + AMP + Anteiso-C15:0 CoA  (cytosol)

565. fatty-acid--CoA ligase (Iso-C15:0) (rxn10406), EC 6.2.1.3
   ATP + CoA + H+ + fa3 -> PPi + AMP + Iso-C15:0 CoA  (cytosol)

566. fatty-acid--CoA ligase (Iso-C16:0) (rxn10407), EC 6.2.1.3
   ATP + CoA + H+ + fa6 -> PPi + AMP + Iso-C16:0 CoA  (cytosol)

567. fatty-acid--CoA ligase (anteiso-C17:0) (rxn10408), EC 6.2.1.3
   ATP + CoA + H+ + fa12 -> PPi + AMP + Anteiso-C17:0 CoA  (cytosol)

568. fatty-acid--CoA ligase (Iso-C17:0) (rxn10409), EC 6.2.1.3
   ATP + CoA + H+ + fa11 -> PPi + AMP + Iso-C17:0 CoA  (cytosol)

569. S-Adenosyl-L-methionine:tRNA (guanine-N1-)-methyltransferase (rxn11548), EC 2.1.1.31
   S-Adenosyl-L-methionine + tRNA guanine -> S-Adenosyl-homocysteine + H+ + tRNA containing N1-methylguanine  (cytosol)

570. S-Adenosyl-L-methionine:tRNA (guanine-N7-)-methyltransferase (rxn11550), EC 2.1.1.33
   S-Adenosyl-L-methionine + tRNA guanine -> S-Adenosyl-homocysteine + tRNA containing N7-methylguanine  (cytosol)

571. S-Adenosyl-L-methionine:tRNA (guanosine-2'-O-)-methyltransferase (rxn11564), EC 2.1.1.34
   S-Adenosyl-L-methionine + tRNA guanine -> S-Adenosyl-homocysteine + H+ + tRNA containing 2'-O-methylguanosine  (cytosol)

572. rxn11599, EC 3.5.2.6
   H2O + Penicillin G -> H+ + Benzylpenicilloic acid  (cytosol)

573. 4-(phosphonooxy)threonine:NAD oxidoreductase (rxn11663), EC 1.1.1.262
   NAD + 4-(Phosphonooxy)-threonine <-> NADH + CO2 + 3-Amino-2-oxopropyl phosphate  (cytosol)

574. Plasmenylcholine 2-acylhydrolase (rxn11977), EC 3.1.1.4
   H2O + Plasmenylcholine -> Carboxylic acid + H+ + 1-Alkenylglycerophosphocholine  (cytosol)

575. (3R)-3-Hydroxyacyl-CoA:NADP+ oxidoreductase (rxn12767), EC 1.1.1.36
   NADPH + H+ + 3-Oxodecanoyl-CoA <-> NADP + (R)-Hydroxydecanoyl-CoA  (cytosol)

576. (R)-Hydroxyacyl-CoA:NADP oxidoreductase (rxn12768), EC 1.1.1.36
   NADPH + H+ + 3-Oxododecanoyl-CoA <-> NADP + (R)-3-Hydroxydodecanoyl-CoA  (cytosol)

577. (3R)-3-Hydroxyacyl-CoA:NADP+ oxidoreductase (rxn12769), EC 1.1.1.36
   NADPH + H+ + 3-Oxotetradecanoyl-CoA <-> NADP + (R)-3-hydroxytetradecanoyl-coa  (cytosol)

578. (3R)-3-Hydroxyacyl-CoA:NADP+ oxidoreductase (rxn12770), EC 1.1.1.36
   NADPH + H+ + 3-Oxohexanoyl-CoA <-> NADP + (R)-Hydroxyhexanoyl-CoA  (cytosol)

579. (3R)-3-Hydroxyacyl-CoA:NADP+ oxidoreductase (rxn12771), EC 1.1.1.36
   NADPH + H+ + 3-Oxooctanoyl-CoA <-> NADP + (R)-Hydroxyoctanoyl-CoA  (cytosol)

580. adenine phosphoribosyltransferase (rxn12778), EC 2.4.2.7
   PPi + AICAR <-> PRPP + C04051  (cytosol)

581. 3-Hydroxybutyryl-CoA-hydratase (rxn13420)
   H2O + Crotonyl-CoA <-> 3-Hydroxybutyryl-CoA  (cytosol)

582. 3-Hydroxybutyryl-CoA-reductase (rxn13421)
   NAD + 3-Hydroxybutyryl-CoA <-> NADH + H+ + Acetoacetyl-CoA  (cytosol)

583. ferredoxin-NADP reductase (rxn13705), EC 1.18.1.2
   NADP + H+ + ferrodoxin (reduced form 4:2) <-> NADPH + ferrodoxin (oxidized form 4:2)  (cytosol)

584. NADH dehydrogenase (methylmenaquinone7 & no proton) (rxn13728), EC 1.6.99.3
   NADH + H+ + methylmenaquinone 7 -> NAD + methymenaquinol 7  (cytosol)

585. proline oxidase (rxn13741), EC 1.5.1.2
   L-Proline + Ubiquinone-8 -> H+ + 1-Pyrroline-5-carboxylate + Ubiquinol-8  (cytosol)

586. Peptidoglycan subunit synthesis (rxn13936)
   2 Undecaprenyl-diphospho-N-acetylmuramoyl--N-acetylglucosamine-L-ala-D-glu-meso-2-6-diaminopimeloyl-D-ala-D-ala -> 2 H+ + 2 Bactoprenyl diphosphate + two linked disacharide pentapeptide murein units (uncrosslinked, middle of chain)  (cytosol)

587. ATP:N-acetyl-D-hexosamine 1-phosphotransferase (rxn14093), EC 2.7.1.162
   ATP + N-Acetyl-D-hexosamine <-> ADP + N-Acetyl-alpha-D-hexosamine 1-phosphate  (cytosol)

588. [enzyme]-S-sulfanylcysteine:tRNA-uridine sulfurtransferase(ATP-hydrolysing) (rxn14132), EC 2.8.1.4
   ATP + tRNA uridine + C15812 <-> PPi + AMP + C15811 + tRNA containing s2U  (cytosol)

589. D-gluconate:NADP+ 2-oxidoreductase (rxn14160), EC 1.1.1.215
   NADPH + H+ + 2-Keto-D-gluconic acid -> NADP + GLCN  (cytosol)

590. N-acyl-L-homoserine-lactone lactonohydrolase (rxn14399), EC 3.1.1.81
   H2O + N-Acyl-L-homoserine lactone <-> N-Acyl-L-homoserine  (cytosol)

591. ATP:[protein]-L-tyrosine O-phosphotransferase (receptor-type) (rxn06181), EC 2.7.10.1, 2.7.10.2, 2.7.12.1, 2.7.12.2
   ATP + Protein tyrosine -> ADP + Protein tyrosine phosphate  (cytosol)

592. Protein-tyrosine-phosphate phosphohydrolase (rxn06182), EC 3.1.3.48
   H2O + Protein tyrosine phosphate -> Phosphate + H+ + Protein tyrosine  (cytosol)

593. Alditol:NAD+ 1-oxidoreductase (rxn06252), EC 1.1.1.21
   NADH + H+ + Aldose -> NAD + Alditol  (cytosol)

594. Alditol:NADP+ 1-oxidoreductase (rxn06253), EC 1.1.1.21
   NADP + Alditol <-> NADPH + H+ + Aldose  (cytosol)